Glyoxylate and dicarboxylate metabolism in Methanothermobacter thermautotrophicus (strain ATCC 29096 / DSM 1053 / JCM 10044 / NBRC 100330 / Delta H)
Subsystem of Path2Models BMID000000141581, a genome-scale metabolic model of Methanothermobacter thermautotrophicus (strain ATCC 29096 / DSM 1053 / JCM 10044 / NBRC 100330 / Delta H). It holds 8 reactions and 10 genes.
The model assigns no subsystems; reactions are grouped by the KEGG pathway of their KEGG reaction, so a group may be only a fragment of its pathway. Arrows are two-way because the pipeline did not curate directions.

- CoA + acetoacetyl-CoA(4-) ⇌ 2 acetyl-CoA(4-) in the intracellular. Acetyl-CoA:acetyl-CoA C-acetyltransferase (EC 2.3.1.16, 2.3.1.9), encoded by MTH_RS03725 [MTH793].
- H2O + acetyl-CoA(4-) + oxaloacetate ⇌ H(+) + CoA + citrate in the intracellular. acetyl-CoA:oxaloacetate C-acetyltransferase (thioester-hydrolysing) (EC 2.3.3.1, 2.3.3.3, 4.1.3.7), encoded by MTH_RS08270 [MTH1726] or MTH_RS04550 [MTH962].
- H(+) + L-glutamine zwitterion + ADP + phosphate ⇌ NH4(+) + ATP + L-glutamate in the intracellular. L-Glutamate:ammonia ligase (ADP-forming) (EC 6.3.1.2), encoded by glnA [MTH1570].
- H(+) + (S)-methylmalonyl-CoA(5-) + ADP + phosphate ⇌ ATP + bicarbonate + propionyl-CoA(4-) in the intracellular. Propanoyl-CoA:carbon-dioxide ligase (ADP-forming) (EC 6.4.1.3), encoded by MTH_RS09205 [MTH1917].
- H(+) + NADH(2-) + oxaloacetate ⇌ NAD(+) + (S)-malate in the intracellular. (S)-malate:NAD+ oxidoreductase (EC 1.1.1.299, 1.1.1.37, 1.1.1.38), encoded by MTH_RS00860 [MTH188].
- formate + NAD(+) ⇌ NADH(2-) + CO(2) in the intracellular. Formate:NAD+ oxidoreductase (EC 1.2.1.2), encoded by MTH_RS05410 [MTH1139] or MTH_RS05415 [MTH1140] or fdhF [MTH1552].
- (6R)-5,10-methylenetetrahydrofolate + H2O + glycine ⇌ L-serine + (6S)-5,6,7,8-tetrahydrofolate in the intracellular. 5,10-Methylenetetrahydrofolate:glycine hydroxymethyltransferase (EC 2.1.2.1), encoded by glyA [MTH1380].
- L-serine + glyoxylate ⇌ glycine + 3-hydroxypyruvate in the intracellular. L-Serine:glyoxylate aminotransferase (EC 2.6.1.45), encoded by glyA [MTH1380].

Genes: MTH_RS08270, MTH_RS04550, MTH_RS00860, MTH_RS03725, glnA, glyA, MTH_RS09205, MTH_RS05410, MTH_RS05415, fdhF